Thiamine metabolism in Candidatus Gastranaerophilales bacterium HUM_12
Subsystem of 1916225.0 (lanl/friendlyNets), a genome-scale metabolic model of Candidatus Gastranaerophilales bacterium HUM_12. It holds 5 reactions and 3 genes.
The model file names no subsystems; reactions are grouped by the subsystem or pathway that their identifiers have in BiGG, VMH, KEGG or MetaCyc, so a group may be only a fragment of its pathway.

reaction | equation | compartment | EC | gene rule | PMID
2-methyl-4-amino-5-hydroxymethylpyrimidine-diphosphate:4-methyl-5-(2-phosphoethyl)-thiazole 2-methyl-4-aminopyridine-5-methenyltransferase | 4-Methyl-5--2-phosphoethyl-thiazole + 4-Amino-2-methyl-5-diphosphomethylpyrimidine -> Thiamine phosphate + PPi | cytosol | 2.5.1.3 | DAB03043.1 | -
ATP:thiamin-phosphate phosphotransferase | ATP + H+ + Thiamine phosphate -> ADP + TPP | cytosol | 2.7.4.16 | DAB03312.1 | -
1-Deoxy-D-xylulose-5-phosphate pyruvate-lyase (carboxylating) | Pyruvate + H+ + Glyceraldehyde3-phosphate -> CO2 + 1-deoxy-D-xylulose5-phosphate | cytosol | 2.2.1.7 | DAB02986.1 | -
thiamine-phosphate diphosphorylase | 2-(2-Carboxy-4-methylthiazol-5-yl)ethyl phosphate + 2 H+ + 4-Amino-2-methyl-5-diphosphomethylpyrimidine -> CO2 + PPi + Thiamine phosphate | cytosol | 2.5.1.3 | DAB03043.1 | -
ATP:thiamine diphosphotransferase | ATP + Thiamin -> AMP + TPP + H+ | cytosol | 2.7.6.2 | - | -